AGORA2 Escherichia coli EC1856: Tryptophan metabolism
Organism: Escherichia coli EC1856
18 reactions and 25 genes.

reaction | equation | compartment | EC | gene rule | PMID
5HLTDL: 5-Hydroxy-L-Tryptophan Decarboxy-Lyase | 5-hydroxy-L-tryptophan + proton -> Carbon dioxide + Serotonin | cytosol | 4.1.1.28 | ECEC1856_RS02630 or WP_001005582.1 | -
5HXKYNDCL: 5-Hydroxykynurenamine Decarboxy-Lyase | 5-hydroxykynurenine + proton -> 5-Hydroxykynurenamine + Carbon dioxide | cytosol | 4.1.1.28 | ECEC1856_RS02630 or WP_001005582.1 | -
ACACT1r: Acetyl Coenzyme A C-Acetyltransferase | 2 Acetyl-CoA <-> Acetoacetyl-CoA + Coenzyme A | cytosol | 2.3.1.9 | (ECEC1856_RS11005 or ECEC1856_RS03205) or (WP_000656027.1 or ECEC1856_RS08375 or ECEC1856_RS11005 or ECEC1856_RS03205) | -
ANS: anthranilate synthase | chorismate + L-glutamine -> anthranilate + L-glutamate + proton + Pyruvate | cytosol | 4.1.3.27 | 1005546.3.1726_2_5.peg or 1005546.3.1727_1.peg | -
ANPRT: anthranilate phosphoribosyltransferase | anthranilate + 5-Phospho-alpha-D-ribose 1-diphosphate -> Diphosphate + N-(5-Phospho-D-ribosyl)anthranilate | cytosol | 2.4.2.18 | 1005546.3.1726_2_5.peg | -
PRAI: phosphoribosylanthranilate isomerase | N-(5-Phospho-D-ribosyl)anthranilate <-> 1-(2-Carboxyphenylamino)-1-deoxy-D-ribulose 5-phosphate | cytosol | 5.3.1.24 | 1005546.3.1725_9_6.peg | -
IGPS: indole-3-glycerol-phosphate synthase | 1-(2-Carboxyphenylamino)-1-deoxy-D-ribulose 5-phosphate + proton -> C-(3-Indolyl)-glycerol 3-phosphate + Carbon dioxide + Water | cytosol | 4.1.1.48 | 1005546.3.1725_9_6.peg | -
TRPS1: tryptophan synthase (indoleglycerol phosphate) | C-(3-Indolyl)-glycerol 3-phosphate + L-serine -> Glyceraldehyde 3-phosphate + Water + L-tryptophan | cytosol | 4.2.1.20 | 1005546.3.1723_10.peg or 1005546.3.1724_11.peg | -
TRPS3r: (1S,2R)-1-C-(indol-3-yl)glycerol 3-phosphate | C-(3-Indolyl)-glycerol 3-phosphate <-> Glyceraldehyde 3-phosphate + Indole | cytosol | 4.2.1.20 | (ECEC1856_RS17195 and ECEC1856_RS17190) or ECEC1856_RS23370 | -
TRPS2: tryptophan synthase (indole) | Indole + L-serine -> Water + L-tryptophan | cytosol | 4.2.1.122, 4.2.1.20 | (ECEC1856_RS17195 and ECEC1856_RS17190) or ECEC1856_RS23370 | -
LTDCL: L-Tryptophan Decarboxy-Lyase | proton + L-tryptophan -> Carbon dioxide + Tryptamine | cytosol | 4.1.1.28 | WP_001005582.1 or ECEC1856_RS02630 | -
L_TRPCOO: Tryptophan 2-monooxygenase | O2 + L-tryptophan -> Carbon dioxide + Water + Indole-3-acetamide | cytosol | 1.13.12.3 | - | -
TRPAS2i: Tryptophanase (L-tryptophan) irreversible | Water + L-tryptophan -> Indole + Ammonium + Pyruvate | cytosol | - | - | -
ANS2: anthranilate synthase 2 | chorismate + Ammonium -> anthranilate + Water + proton + Pyruvate | cytosol | 4.1.3.27 | (ECEC1856_RS17180 and ECEC1856_RS17175) or (WP_000052201.1 or ECEC1856_RS23555) | -
FEDHPNTOR: 5-(2-Formylethyl)-4,6-dihydroxypicolinate: NADP+ Oxidoreductase | 5-(beta-Formylethyl)-4,6-dihydroxypicolinate + Water + Nicotinamide adenine dinucleotide phosphate <-> 5-(beta-Carboxyethyl)-4,6-dihydroxypicolinate + 2 proton + Nicotinamide adenine dinucleotide phosphate - reduced | cytosol | - | WP_000799956.1 or ECEC1856_RS05580 | -
FEDHPOR: 5-(2-Formylethyl)-4,6-dihydroxypicolinate: NAD+ Oxidoreductase | 5-(beta-Formylethyl)-4,6-dihydroxypicolinate + Water + Nicotinamide adenine dinucleotide <-> 5-(beta-Carboxyethyl)-4,6-dihydroxypicolinate + 2 proton + Nicotinamide adenine dinucleotide - reduced | cytosol | - | ECEC1856_RS05580 or WP_000799956.1 | -
HMR_4227: Catalase | 2 3-hydroxyanthranilate + 4 O2 -> Cinnavalininate + 2 Hydrogen peroxide + 4 proton + 2 superoxide | cytosol | 1.11.1.6 | ECEC1856_RS14840 or WP_000488340.1 or ECEC1856_RS00155 or ECEC1856_RS02695 | -
PCLAD: Picolinic Acid Decarboxylase | cis,cis-2-amino-3-(3-oxoprop-1-enyl)but-2-enedioate + proton -> 2-aminomuconate 6-semialdehyde(1-) + Carbon dioxide | cytosol | 4.1.1.45 | WP_001301499.1 | -

Genes: ECEC1856_RS02630, WP_001005582.1, ECEC1856_RS11005, ECEC1856_RS03205, WP_000656027.1, ECEC1856_RS08375, 1005546.3.1726_2_5.peg, 1005546.3.1727_1.peg, ECEC1856_RS17180, ECEC1856_RS17175, WP_000052201.1, ECEC1856_RS23555, WP_000799956.1, ECEC1856_RS05580, ECEC1856_RS14840, WP_000488340.1, ECEC1856_RS00155, ECEC1856_RS02695, 1005546.3.1725_9_6.peg, WP_001301499.1, 1005546.3.1723_10.peg, 1005546.3.1724_11.peg, ECEC1856_RS17195, ECEC1856_RS17190, ECEC1856_RS23370